Inositol phosphate metabolism in Bacteroides vulgatus ERR2230079
Subsystem of AGORA2 Bacteroides vulgatus ERR2230079, a genome-scale metabolic model of Bacteroides vulgatus ERR2230079, version 2.01. It holds 4 reactions and 2 genes.

- 1D-myo-inositol 1-phosphate(2-) <=> D-Glucose 6-phosphate in the cytosol. Myo-inositol-1-phosphate isomerase (EC 5.5.1.4), encoded by ERR2230079.contigs.RAST.CDS.4017.
- H2O + 1D-myo-inositol 1-phosphate(2-) => myo-inositol + phosphate in the cytosol. Myo-Inositol 1-Phosphatase (EC 3.1.3.25), encoded by ERR2230079.contigs.RAST.CDS.1745.
- H2O + 1D-myo-inositol 3-phosphate(2-) => myo-inositol + phosphate in the cytosol. Myo-Inositol 3-Phosphatase (EC 3.1.3.25), encoded by ERR2230079.contigs.RAST.CDS.1745.
- H2O + 1D-myo-inositol 4-phosphate(2-) => myo-inositol + phosphate in the cytosol. Myo-Inositol 4-Phosphatase (EC 3.1.3.25), encoded by ERR2230079.contigs.RAST.CDS.1745.

Genes: ERR2230079.contigs.RAST.CDS.4017, ERR2230079.contigs.RAST.CDS.1745